One subsystem of Shigella boydii Sb227_GCF_000012025.1.seed (wupeng1998/PEAR), a genome-scale metabolic model of Shigella boydii Sb227: 7 reactions and 5 genes.
The model file names no subsystems; reactions are grouped by the subsystem or pathway that their identifiers have in BiGG, VMH, KEGG or MetaCyc, so a group may be only a fragment of its pathway.

- ATP + Ala-Ala + UDP-N-acetylmuramoyl-L-alanyl-gamma-D-glutamyl-L-lysine -> ADP + Phosphate + H+ + UDPMurAc(oyl-L-Ala-D-gamma-Glu-L-Lys-D-Ala-D-Ala) in the cytosol. UDP-N-acetylmuramoyl-L-alanyl-D-glutamyl-L-lysine:alanyl-D-alanine (EC 6.3.2.10), encoded by WP_000626688.1.
- Undecaprenylphosphate + UDPMurAc(oyl-L-Ala-D-gamma-Glu-L-Lys-D-Ala-D-Ala) <-> UMP + MurAc(oyl-L-Ala-D-gamma-Glu-L-Lys-D-Ala-D-Ala)-diphospho- undecaprenol in the cytosol. UDPMurAc(oyl-L-Ala-D-gamma-Glu-L-Lys-D-Ala-D-Ala):undecaprenyl-phosphate phospho-N-acetylmuramoyl-pentapeptide-transferase (EC 2.7.8.13), encoded by WP_000964131.1.
- Undecaprenylphosphate + UDP-N-acetylmuramoyl-L-alanyl-D-glutamyl-6-carboxy-L-lysyl-D-alanyl- D-alanine <-> UMP + Undecaprenyl-diphospho-N-acetylmuramoyl-L-alanyl-D-glutamyl-meso-2-6-diaminopimeloyl-D-alanyl-D-alanine in the cytosol. UDP-N-acetylmuramoyl-L-alanyl-gamma-D-glutamyl-meso-2,6-diaminopimeloyl-D-alanyl-D-alanine:undecaprenyl-phosphate phospho-N-acetylmuramoyl-pentapeptide-transferase (EC 2.7.8.13), encoded by WP_000964131.1.
- UDP-N-acetylglucosamine + Undecaprenyl-diphospho-N-acetylmuramoyl-L-alanyl-D-glutamyl-meso-2-6-diaminopimeloyl-D-alanyl-D-alanine <-> UDP + Undecaprenyl-diphospho-N-acetylmuramoyl--N-acetylglucosamine-L-ala-D-glu-meso-2-6-diaminopimeloyl-D-ala-D-ala in the cytosol. UDP-N-acetyl-D-glucosamine:undecaprenyl-diphospho-N-acetylmuramoyl-L-alanyl-gamma-D-glutamyl-meso-2,6-diaminopimeloyl-D-alanyl-D-alanine 4-beta-N-acetylglucosaminlytransferase (EC 2.4.1.227), encoded by WP_000016559.1.
- UDP-N-acetylglucosamine + MurAc(oyl-L-Ala-D-gamma-Glu-L-Lys-D-Ala-D-Ala)-diphospho- undecaprenol <-> UDP + Undecaprenyl-diphospho-N-acetylmuramoyl-(N-acetylglucosamine)-L-alanyl-gamma-D-glutamyl-L-lysyl-D-alanyl-D-alanine in the cytosol. UDP-N-acetyl-D-glucosamine:N-acetyl-alpha-D-muramyl(oyl-L-Ala-gamma-D-Glu-L-Lys-D-Ala-D-Ala)-diphosphoundecaprenol 4-beta-N-acetylglucosaminlytransferase (EC 2.4.1.227), encoded by WP_000016559.1.
- ATP + NH3 + Undecaprenyl-diphospho-N-acetylmuramoyl-(N-acetylglucosamine)-L-alanyl-gamma-D-glutamyl-L-lysyl-D-alanyl-D-alanine -> ADP + Phosphate + H+ + Undecaprenyl-diphospho-N-acetylmuramoyl-(N-acetylglucosamine)-L-alanyl-D-isoglutaminyl-L-lysyl-D-alanyl-D-alanine in the cytosol. Undecaprenyl-diphospho-N-acetylmuramoyl-(N-acetylglucosamine)-L-alanyl-gamma-D-glutamyl-L-lysyl-D-alanyl-D-alanine:ammonia ligase (ADP-forming) (EC 6.3.5.-), encoded by WP_001271717.1.
- H2O + Bactoprenyl diphosphate -> Phosphate + 2 H+ + Undecaprenylphosphate in the cytosol. Undecaprenyl-diphosphate phosphohydrolase (EC 3.6.1.27), encoded by WP_001305111.1.

Subsystem: Peptidoglycan biosynthesis